# Styrene degradation - Sinorhizobium meliloti BL225C
KEGG pathway smq00643
Organism: Sinorhizobium meliloti BL225C (Prokaryotes > Bacteria > Alphaproteobacteria > Sinorhizobium)
Projected from a reference pathway through KEGG orthologs, so not all of it need apply to this organism.
Only part of this genome's gene assignments is listed here.
Class: Metabolism > Xenobiotics biodegradation and metabolism

[Reactions]
- Homogentisate => 4-Maleylacetoacetate. Homogentisate + Oxygen <=> 4-Maleylacetoacetate (R02519, EC 1.13.11.5). Catalysed by homogentisate 1,2-dioxygenase: SinmeB_2769.
- 4-Fumarylacetoacetate => Fumarate + Acetoacetate. Acetoacetate + Fumarate <=> 4-Fumarylacetoacetate + H2O (R01364, EC 3.7.1.2). Catalysed by fumarylacetoacetate (FAA) hydrolase: SinmeB_2768.
- Lactoyl-CoA => (S)-Lactate. Lactoyl-CoA + Acetate <=> (S)-Lactate + Acetyl-CoA (R05508, EC 2.8.3.1). Catalysed by propionate CoA-transferase: SinmeB_3071.
- Acrylonitrile => Acrylamide. Acrylamide <=> Acrylonitrile + H2O (R05379, EC 4.2.1.84). Catalysed by nitrile hydratase subunit beta: SinmeB_1927.
- Acrylamide => Acrylic acid. Acrylic acid + Ammonia <=> Acrylamide + H2O (R05551, EC 3.5.1.4). Catalysed by amidase: SinmeB_5368, SinmeB_6266.
- Phenylacetonitrile => 2-Phenylacetamide. Phenylacetonitrile + H2O <=> 2-Phenylacetamide (R07854, EC 4.2.1.84). Catalysed by nitrile hydratase subunit beta: SinmeB_1927.
- 2-Phenylacetamide => Phenylacetic acid. 2-Phenylacetamide + H2O <=> Phenylacetic acid + Ammonia (R02540, EC 3.5.1.4). Catalysed by amidase: SinmeB_5368, SinmeB_6266.
